Riboflavin metabolism in an organism that the file does not name
Subsystem of ecKmarx_batch (ecModels, model), a genome-scale metabolic model of an organism that the file does not name. It holds 16 reactions and 11 genes.

1. FAD nucleotidohydrolase (r_0933), EC 3.6.1.9, 3.6.1.18
   FAD + H2O -> AMP + FMN + 2 H+  (cytoplasm)
   Genes: NPP1 [KLMA_10559]

2. ATP:FMN adenylyltransferase (r_0934), EC 2.7.7.2
   ATP + FMN + H+ -> diphosphate + FAD  (cytoplasm)
   Genes: FAD1 [KLMA_70404]

3. riboflavin-5-phosphate phosphohydrolase (acid optimum) (r_0936), EC 3.1.3.2
   FMN + H2O -> phosphate + riboflavin  (cytoplasm)
   Genes: KLMA_40003 or LTP1 [KLMA_80301]

4. ATP:riboflavin 5'-phosphotransferase (r_0937), EC 2.7.1.26
   ATP + riboflavin -> ADP + FMN + H+  (cytoplasm)
   Genes: FMN1 [KLMA_30523]

5. GTP 7,8-8,9-dihydrolase (diphosphate-forming) (r_0935), EC 3.5.4.25
   GTP + 3 H2O -> 2,5-diamino-4-hydroxy-6-(5-phosphoribosylamino)pyrimidine + diphosphate + formate + 3 H+  (cytoplasm)
   Genes: RIB1 [KLMA_70349]

6. 2,5-diamino-6-(5-phospho-D-ribitylamino)pyrimidin-4(3H)-one:NAD+ 1'-oxidoreductase (r_0941), EC 1.1.1.302
   2,5-diamino-4-hydroxy-6-(5-phosphoribosylamino)pyrimidine + H+ + NADH -> 2,5-diamino-6-(5-phospho-D-ribitylamino)pyrimidin-4(3H)-one + NAD  (cytoplasm)
   Genes: RIB7 [KLMA_40225]

7. 2,5-diamino-6-(5-phospho-D-ribitylamino)pyrimidin-4(3H)-one 2-aminohydrolase (r_0943)
   2,5-diamino-6-(5-phospho-D-ribitylamino)pyrimidin-4(3H)-one + H+ + H2O -> 5-amino-6-(5-phosphoribitylamino)uracil + ammonium  (cytoplasm)
   Genes: RIB2 [KLMA_60282]

8. 2,5-diamino-6-(5-phospho-D-ribitylamino)pyrimidin-4(3H)-one 2-aminohydrolase (reversible) (r_0943_REV)
   5-amino-6-(5-phosphoribitylamino)uracil + ammonium -> 2,5-diamino-6-(5-phospho-D-ribitylamino)pyrimidin-4(3H)-one + H+ + H2O  (cytoplasm)
   Genes: RIB2 [KLMA_60282]

9. 2,5-diamino-6-(5-phospho-D-ribitylamino)pyrimidin-4(3H)-one:NAD+ 1'-oxidoreductase (reversible) (r_0941_REV), EC 1.1.1.302
   2,5-diamino-6-(5-phospho-D-ribitylamino)pyrimidin-4(3H)-one + NAD -> 2,5-diamino-4-hydroxy-6-(5-phosphoribosylamino)pyrimidine + H+ + NADH  (cytoplasm)
   Genes: RIB7 [KLMA_40225]

10. 2,5-diamino-6-(5-phospho-D-ribitylamino)pyrimidin-4(3H)-one:NADP+ 1'-oxidoreductase (r_0942), EC 1.1.1.302
   2,5-diamino-4-hydroxy-6-(5-phosphoribosylamino)pyrimidine + H+ + NADPH -> 2,5-diamino-6-(5-phospho-D-ribitylamino)pyrimidin-4(3H)-one + NADP(+)  (cytoplasm)
   Genes: RIB7 [KLMA_40225]

11. 2,5-diamino-6-(5-phospho-D-ribitylamino)pyrimidin-4(3H)-one:NADP+ 1'-oxidoreductase (reversible) (r_0942_REV), EC 1.1.1.302
   2,5-diamino-6-(5-phospho-D-ribitylamino)pyrimidin-4(3H)-one + NADP(+) -> 2,5-diamino-4-hydroxy-6-(5-phosphoribosylamino)pyrimidine + H+ + NADPH  (cytoplasm)
   Genes: RIB7 [KLMA_40225]

12. 5-amino-6-(5-phosphoribitylamino)uracil[c]+H2O[c]=>5-amino-6-(D-ribitylamino)uracil[c]+phosphate[c] (No1) (r_0939No1)
   5-amino-6-(5-phosphoribitylamino)uracil + H2O + 3.9683e-05 prot_W0TFQ0 -> 5-amino-6-(D-ribitylamino)uracil + phosphate  (cytoplasm)
   Genes: RIB3 [KLMA_50270]

13. 5-amino-6-(D-ribitylamino)uracil butanedionetransferase (No1) (r_0938No1)
   2-hydroxy-3-oxobutyl phosphate + 5-amino-6-(D-ribitylamino)uracil + 0.003655 prot_W0T644 -> 6,7-dimethyl-8-(1-D-ribityl)lumazine + 3 H+ + 2 H2O + phosphate  (cytoplasm)
   Genes: RIB4 [KLMA_20629]

14. 6,7-Dimethyl-8-(1-D-ribityl)lumazine:6,7-dimethyl-8-(1-D-ribityl)lumazine 2,3-butanediyltransferase (r_0932), EC 2.5.1.9
   2 6,7-dimethyl-8-(1-D-ribityl)lumazine + H+ -> 5-amino-6-(D-ribitylamino)uracil + riboflavin  (cytoplasm)
   Genes: RIB5 [KLMA_50467]

15. D-ribulose 5-phosphate formate-lyase (L-3,4-dihydroxybutan-2-one 4-phosphate-forming) (reversible) (No1) (r_0940_REVNo1)
   2-hydroxy-3-oxobutyl phosphate + formate + 3.9683e-05 prot_W0TFQ0 -> D-ribulose 5-phosphate + H+  (cytoplasm)
   Genes: RIB3 [KLMA_50270]

16. D-ribulose 5-phosphate formate-lyase (L-3,4-dihydroxybutan-2-one 4-phosphate-forming) (No1) (r_0940No1)
   D-ribulose 5-phosphate + H+ + 3.9683e-05 prot_W0TFQ0 -> 2-hydroxy-3-oxobutyl phosphate + formate  (cytoplasm)
   Genes: RIB3 [KLMA_50270]

Genes: RIB5, NPP1, FAD1, RIB1, KLMA_40003, LTP1, FMN1, RIB7, RIB2, RIB4, RIB3